One subsystem of Arnold2014_fum2_Cold_Loopless_tpt2 (HAHerrmann/FluxSamplingCol0Fum2), a genome-scale metabolic model of Arabidopsis thaliana: 4 reactions and 11 genes.

1. ATP sulfurylase, EC 2.7.7.4
   ATP + Sulfate => Diphosphate, Pyrophosphate + Adenosine 5-phosphosulfate  (chloroplast)
   Genes: 4*(APS1 [AT3G22890] or APS2 [AT1G19920] or APS3 [AT4G14680] or APS4 [AT5G43780]) Closed in the default model.

2. APS reductase, EC 1.8.4.9
   2 Glutathione + Adenosine 5-phosphosulfate => Glutathione disulfide + H+, proton + Adenosine 5-phosphate + Sulfite  (chloroplast)
   Genes: APR1 [AT4G04610] or APR2 [AT1G62180] or APR3 [AT4G21990] Closed in the default model.

3. GSSG reductase, EC 1.8.1.7
   Glutathione disulfide + NADPH + H+, proton => NADP+ + 2 Glutathione  (chloroplast)
   Genes: 2*(GR [AT3G54660]) Closed in the default model.

4. SO3 reductase, EC 1.8.7.1
   3 Reduced ferredoxin + Sulfite + 7 H+, proton => Hydrogen sulfide + 3 H2O, water + 3 Oxidized ferredoxin  (chloroplast)
   Genes: SIR [AT5G04590] Closed in the default model.

Subsystem: sulfur assimilation